Cyanoamino acid metabolism in Propionibacterium acnes TypeIA2 P.acn31
Subsystem of Path2Models BMID000000142007, a genome-scale metabolic model of Propionibacterium acnes TypeIA2 P.acn31. It holds 3 reactions and 5 genes.
The model assigns no subsystems; reactions are grouped by the KEGG pathway of their KEGG reaction, so a group may be only a fragment of its pathway. Arrows are two-way because the pipeline did not curate directions.

- (6R)-5,10-methylenetetrahydrofolate + H2O + glycine <=> L-serine + (6S)-5,6,7,8-tetrahydrofolate in the intracellular. 5,10-Methylenetetrahydrofolate:glycine hydroxymethyltransferase (EC 2.1.2.1), encoded by TIA2EST36_01835 or TIA2EST36_03730 or MetaCyc_GJUU_359_MONOMER. KEGG R00945.
- NH4(+) + L-aspartate(1-) <=> L-asparagine zwitterion + H2O in the intracellular. L-Asparagine amidohydrolase (EC 3.5.1.1, 3.5.1.38, 3.5.5.4), encoded by TIA2EST36_01825 or MetaCyc_GJUU_357_MONOMER. KEGG R00485.
- H(+) + diphosphate(3-) + AMP + L-asparagine zwitterion <=> NH4(+) + ATP + L-aspartate(1-) in the intracellular. L-aspartate:ammonia ligase (AMP-forming) (EC 6.3.1.1, 6.3.5.4), encoded by TIA2EST36_01825. KEGG R00483.